eciML1515-bayesian (HanhanXioyoge/ECOMAP): Pyruvate metabolism
Organism: Escherichia coli str. K-12 substr. MG1655
4 reactions and 3 genes.
The model file names no subsystems; reactions are grouped by the subsystem or pathway that their identifiers have in BiGG, VMH, KEGG or MetaCyc, so a group may be only a fragment of its pathway.

- Acetate + ATP + CoA + 0.00213044 prot_P27550 → Acetyl-CoA + AMP + Diphosphate in the cytosol. Acetyl-CoA synthetase (EC 6.2.1.1), encoded by acs [b4069].
- H+ + Oxaloacetate + 0.0217958 prot_P0A955 → CO2 + Pyruvate in the cytosol. Oxaloacetate decarboxylase (EC 4.1.1.3, 1.1.1.38, 1.1.1.40), encoded by eda [b1850].
- H+ + NADH + Pyruvate + 0.00922601 prot_P52643 → D-Lactate + NAD+ in the cytosol. D-lactate dehydrogenase (reversible) (EC 1.1.1.28), encoded by ldhA [b1380].
- D-Lactate + NAD+ + 0.00922601 prot_P52643 → H+ + NADH + Pyruvate in the cytosol. D-lactate dehydrogenase (EC 1.1.1.28), encoded by ldhA [b1380].